GCF_001423465 (apachecolab/GEM-Generation-Pipeline): Alternate Carbon and Nitrogen source, D Amino acids Metabolism
Organism: an organism or community that the file does not name
8 reactions and 2 genes.
The model file names no subsystems; reactions are grouped by the subsystem or pathway that their identifiers have in BiGG, VMH, KEGG or MetaCyc, so a group may be only a fragment of its pathway.

- FAD + H2O + D Valine + 2 H+ → 3-Methyl-2-oxobutanoate + FADH2 + Ammonium in the cytosol. D Amino acid dehydrogenase  val D, encoded by WP_056844784.1.
- D-Arginine + FAD + H2O → 2-Oxoarginine + FADH2 + Ammonium in the cytosol. D Amino acid dehydrogenase  arg D, encoded by WP_056844784.1.
- FAD + H2O + D-Methionine → 2-keto-4-methylthiobutyrate + FADH2 + Ammonium in the cytosol. D Amino acid dehydrogenase  D met, encoded by WP_056844784.1.
- FAD + H2O + D-Ornithine → 5-Amino-2-oxopentanoate + FADH2 + Ammonium in the cytosol. D Amino acid dehydrogenase  orn D, encoded by WP_056844784.1.
- FAD + D-Proline → 1-Pyrroline-2-carboxylate + FADH2 in the cytosol. D Amino acid dehydrogenase  pro D, encoded by WP_056844784.1.
- 1-Pyrroline-2-carboxylate + 2 H+ + NADPH → NADP+ + L-Proline in the cytosol. Delta1 piperideine 2 carboxylate reductase, encoded by WP_056842797.1.
- FAD + H2O + D-Serine → FADH2 + Hydroxypyruvate + Ammonium in the cytosol. D Amino acid dehydrogenase  ser D, encoded by WP_056844784.1.
- L-Cysteine ⇌ D-Cysteine in the cytosol. Cysteine racemase, no gene assigned.

Genes: WP_056842797.1, WP_056844784.1